One subsystem of iTri101 (Robaina/cgem_galapagos), a genome-scale metabolic model of an organism or community that the file does not name: 28 reactions.

Boundary reactions, extracellular space, leaves the system: BET; Biomass: total; Hydrogen_gas; Bicarbonate; Ammonium; Nitrite; Nitrate; Urea.

Boundary reactions, extracellular space, both ways: BIOT; Calcium_II; Carbon-Monoxide; Carbon_dioxide; Cobalt_II; Copper_II; Iron_II; Iron_III; Water; Potassium; Mg; Mn2; Nitrogen_gas; Sodium; O2; Light; Inorganic phosphate; H; Sulfate; Zinc_II.

Subsystem: Exchange